One subsystem of AGORA2 Escherichia coli 99 1753, a genome-scale metabolic model of Escherichia coli 99 1753, version 2.01: 13 reactions and 13 genes.

1. adenylsuccinate lyase, EC 4.3.2.2
   N6-(1,2-Dicarboxyethyl)-AMP ⇌ AMP + Fumarate  (cytosol)
   Genes: (WP_000423729.1 or BB95_RS16120) or (WP_000423729.1 or BB95_RS16120)

2. adenylosuccinate lyase, EC 4.3.2.2
   (S)-2-[5-Amino-1-(5-phospho-D-ribosyl)imidazole-4-carboxamido]succinate ⇌ 5-Amino-1-(5-Phospho-D-ribosyl)imidazole-4-carboxamide + Fumarate  (cytosol)
   Genes: (BB95_RS16120 or WP_000423729.1) or (BB95_RS16120 or WP_000423729.1)

3. Phosphoribosylaminoimidazolecarboxamide Formyltransferase, EC 2.1.2.3
   10-Formyltetrahydrofolate + 5-Amino-1-(5-Phospho-D-ribosyl)imidazole-4-carboxamide ⇌ 5-Formamido-1-(5-phospho-D-ribosyl)imidazole-4-carboxamide + 5,6,7,8-Tetrahydrofolate  (cytosol)
   Genes: 1005440.3.4710_12.peg

4. IMP Cyclohydrolase, EC 2.1.2.3, 3.5.4.10
   Water + IMP ⇌ 5-Formamido-1-(5-phospho-D-ribosyl)imidazole-4-carboxamide  (cytosol)
   Genes: 1005440.3.4710_12.peg

5. Glutamine Phosphoribosyldiphosphate Amidotransferase, EC 2.4.2.14
   L-glutamine + Water + 5-Phospho-alpha-D-ribose 1-diphosphate → L-glutamate + Diphosphate + 5-Phospho-beta-D-ribosylamine  (cytosol)
   Genes: 1005440.3.2971.peg

6. phosphoribosylglycinamide synthetase, EC 6.3.4.13
   ATP + Glycine + 5-Phospho-beta-D-ribosylamine → ADP + N1-(5-Phospho-D-ribosyl)glycinamide + proton + hydrogenphosphate  (cytosol)
   Genes: 1005440.3.4709.peg

7. phosphoribosylglycinamide formyltransferase, irreversible, EC 2.1.2.2
   10-Formyltetrahydrofolate + N1-(5-Phospho-D-ribosyl)glycinamide → N2-Formyl-N1-(5-phospho-D-ribosyl)glycinamide + proton + 5,6,7,8-Tetrahydrofolate  (cytosol)
   Genes: 1005440.3.3192_3.peg

8. Phosphoribosylformylglycinamidine Synthase, EC 6.3.5.3
   ATP + N2-Formyl-N1-(5-phospho-D-ribosyl)glycinamide + L-glutamine + Water → ADP + 2-(Formamido)-N1-(5-phospho-D-ribosyl)acetamidine + L-glutamate + proton + hydrogenphosphate  (cytosol)
   Genes: 1005440.3.3258_5_6.peg or 1005440.3.3258_5_6.peg

9. phosphoribosylaminoimidazole synthase, EC 6.3.3.1
   ATP + 2-(Formamido)-N1-(5-phospho-D-ribosyl)acetamidine → ADP + 5-amino-1-(5-phospho-D-ribosyl)imidazole + 2 proton + hydrogenphosphate  (cytosol)
   Genes: 1005440.3.3191_8.peg

10. Phosphoribosylaminoimidazole carboxylase, EC 4.1.1.21
   5-amino-1-(5-phospho-D-ribosyl)imidazole + ATP + Bicarbonate → 5-amino-1-(5-phospho-D-ribosyl)imidazole-4-carboxylate + ADP + proton + hydrogenphosphate  (cytosol)
   Genes: 1005440.3.709_15.peg

11. phosphoribosylaminoimidazolesuccinocarboxamide synthase, EC 6.3.2.6
   5-amino-1-(5-phospho-D-ribosyl)imidazole-4-carboxylate + L-aspartate + ATP → (S)-2-[5-Amino-1-(5-phospho-D-ribosyl)imidazole-4-carboxamido]succinate + ADP + proton + hydrogenphosphate  (cytosol)
   Genes: 1005440.3.3167_10.peg

12. GAR transformylase-T, EC 2.1.2.-
   ATP + Formate + N1-(5-Phospho-D-ribosyl)glycinamide → ADP + N2-Formyl-N1-(5-phospho-D-ribosyl)glycinamide + proton + hydrogenphosphate  (cytosol)
   Genes: BB95_RS12470 or WP_000173471.1

13. Insosine Kinase, EC 2.7.1.73
   ATP + Inosine → ADP + proton + IMP  (cytosol)
   Genes: BB95_RS20430

Genes: WP_000423729.1, BB95_RS16120, 1005440.3.4710_12.peg, 1005440.3.709_15.peg, 1005440.3.3192_3.peg, BB95_RS12470, WP_000173471.1, 1005440.3.2971.peg, BB95_RS20430, 1005440.3.4709.peg, 1005440.3.3191_8.peg, 1005440.3.3167_10.peg, 1005440.3.3258_5_6.peg

Subsystem: Purine synthesis